E_rectale_ATCC33656 (cumbof/muODE): ethanol degradation II
Organism: an organism or community that the file does not name
18 reactions and 5 genes.

1. Ethanol:NAD+ oxidoreductase (rxn00543_c0), EC 1.1.1.1
   NAD + Ethanol ⇌ H+ + NADH + Acetaldehyde  (cytosol)
   Genes: NC_012781_1_1973 or NC_012781_1_86 or NC_012781_1_946
   KEGG R00754; MetaNetX MNXR95725

2. Glycerol:NAD+ oxidoreductase (rxn00763_c0), EC 1.1.1.21
   NAD + Glycerol ⇌ H+ + NADH + D-Glyceraldehyde  (cytosol)
   Genes: NC_012781_1_1973 or NC_012781_1_2208 or NC_012781_1_3064 or NC_012781_1_86 or NC_012781_1_946
   KEGG R01036; MetaNetX MNXR95709

3. Retinol:NAD+ oxidoreductase (rxn01530_c0), EC 1.1.1.1
   NAD + Retinol ⇌ H+ + NADH + Retinal  (cytosol)
   Genes: NC_012781_1_1973 or NC_012781_1_86 or NC_012781_1_946
   KEGG R02124; MetaNetX MNXR103439

4. (R)-Mevalonate:NAD+ oxidoreductase (rxn01608_c0), EC 1.1.1.1
   NADH + Mevaldate → NAD + Mevalonic acid  (cytosol)
   Genes: NC_012781_1_1973 or NC_012781_1_86 or NC_012781_1_946
   KEGG R02246; MetaNetX MNXR107403

5. Propane-1,3-diol:NAD+ 1-oxidoreductase (rxn01710_c0), EC 1.1.1.1
   H+ + NADH + Propanal ⇌ NAD + Optal  (cytosol)
   Genes: NC_012781_1_1973 or NC_012781_1_86 or NC_012781_1_946
   KEGG R02377; MetaNetX MNXR95727

6. Phenylethylalcohol:NAD+ oxidoreductase (rxn01902_c0), EC 1.1.1.1
   NAD + 2-phenylethanol ⇌ H+ + NADH + alpha-Tolualdehyde  (cytosol)
   Genes: NC_012781_1_1973 or NC_012781_1_86 or NC_012781_1_946
   KEGG R02611; MetaNetX MNXR95722

7. 4-Hydroxyphenylethanol:NAD+ oxidoreductase (rxn02996_c0), EC 1.1.1.1
   NAD + Tyrosol ⇌ H+ + NADH + 4-Hydroxyphenylacetaldehyde  (cytosol)
   Genes: NC_012781_1_1973 or NC_012781_1_86 or NC_012781_1_946
   KEGG R04304; MetaNetX MNXR108795

8. rxn03282 (rxn03282_c0), EC 1.1.1.1
   NAD + 5beta-Cholestane-3alpha,7alpha,26-triol ⇌ H+ + NADH + 3alpha,7alpha-Dihydroxy-5beta-cholestan-26-al  (cytosol)
   Genes: NC_012781_1_1973 or NC_012781_1_86 or NC_012781_1_946
   KEGG R04805; MetaNetX MNXR109129

9. 3,4-Dihydroxyphenylethyleneglycol:NAD+ oxidoreductase (rxn03333_c0), EC 1.1.1.1
   NAD + 3,4-Dihydroxyphenylethyleneglycol ⇌ H+ + NADH + 3,4-Dihydroxymandelaldehyde  (cytosol)
   Genes: NC_012781_1_1973 or NC_012781_1_86 or NC_012781_1_946
   KEGG R04880; MetaNetX MNXR94833

10. 3-Methylbutanol:NAD(P) oxidoreductase (rxn03955_c0), EC 1.1.1.1
   NAD + Isoamyl alcohol ⇌ H+ + NADH + 3-Methylbutanal  (cytosol)
   Genes: NC_012781_1_1973 or NC_012781_1_86 or NC_012781_1_946
   MetaNetX MNXR95720

11. 1-hydroxymethylnaphthalene:NAD+ oxidoreductase (rxn04726_c0), EC 1.1.1.1
   NAD + 1-Naphthalenemethanol ⇌ H+ + NADH + 1-Naphthaldehyde  (cytosol)
   Genes: NC_012781_1_1973 or NC_012781_1_86 or NC_012781_1_946
   KEGG R06917; MetaNetX MNXR110642

12. (2-naphthyl)methanol:NAD+ oxidoreductase (rxn04736_c0), EC 1.1.1.1
   NAD + (2-Naphthyl)methanol ⇌ H+ + NADH + 2-Naphthaldehyde  (cytosol)
   Genes: NC_012781_1_1973 or NC_012781_1_86 or NC_012781_1_946
   KEGG R06927; MetaNetX MNXR110652

13. Trichloroethanol:NAD+ oxidoreductase (rxn04908_c0), EC 1.1.1.1
   H+ + NADH + Chloral hydrate → H2O + NAD + Trichloroethanol  (cytosol)
   Genes: NC_012781_1_1973 or NC_012781_1_86 or NC_012781_1_946
   KEGG R07105; MetaNetX MNXR110813

14. alcophosphamide:NAD+ oxidoreductase (rxn11809_c0), EC 1.1.1.1
   H+ + NADH + Aldophosphamide ⇌ NAD + Alcophosphamide  (cytosol)
   Genes: NC_012781_1_1973 or NC_012781_1_86 or NC_012781_1_946
   KEGG R08281; MetaNetX MNXR111836

15. 2-phenyl-1,3-propanediol monocarbamate:NAD+ oxidoreductase (rxn11834_c0), EC 1.1.1.1
   NAD + 2-Phenyl-1,3-propanediol monocarbamate ⇌ H+ + NADH + 3-Carbamoyl-2-phenylpropionaldehyde  (cytosol)
   Genes: NC_012781_1_1973 or NC_012781_1_86 or NC_012781_1_946
   KEGG R08306; MetaNetX MNXR111858

16. 4-hydroxy-5-phenyltetrahydro-1,3-oxazin-2-one:NAD+ oxidoreductase (rxn11838_c0), EC 1.1.1.1
   NAD + 4-Hydroxy-5-phenyltetrahydro-1,3-oxazin-2-one ⇌ H+ + NADH + 5-Phenyl-1,3-oxazinane-2,4-dione  (cytosol)
   Genes: NC_012781_1_1973 or NC_012781_1_86 or NC_012781_1_946
   KEGG R08310; MetaNetX MNXR111862

17. trans-3-Chloro-2-propene-1-ol:NAD+ oxidoreductase (rxn14054_c0), EC 1.1.1.1
   NAD + trans-3-Chloro-2-propene-1-ol ⇌ H+ + NADH + 3-Chloroallyl aldehyde  (cytosol)
   Genes: NC_012781_1_1973 or NC_012781_1_86 or NC_012781_1_946
   KEGG R05233; MetaNetX MNXR109409

18. cis-3-Chloro-2-propene-1-ol:NAD+ oxidoreductase (rxn14089_c0), EC 1.1.1.1
   NAD + cis-3-Chloro-2-propene-1-ol ⇌ H+ + NADH + cis-3-Chloroallyl aldehyde  (cytosol)
   Genes: NC_012781_1_1973 or NC_012781_1_86 or NC_012781_1_946
   KEGG R05234; MetaNetX MNXR109410